One subsystem of KBase model GCF_000017705.1, a genome-scale metabolic model of Vibrio campbellii ATCC BAA-1116: 3 reactions and 2 genes.
The model file names no subsystems; reactions are grouped by the subsystem or pathway that their identifiers have in BiGG, VMH, KEGG or MetaCyc, so a group may be only a fragment of its pathway.

reaction | equation | compartment | EC | gene rule | PMID
Na+/Proline-L symporter | L-Proline [extracellular space] + Na+ [extracellular space] ⇌ L-Proline [cytosol] + Na+ [cytosol] | several | - | VIBHAR_RS27450 | -
phosphate transport in/out via three Na+ symporter | Phosphate [extracellular space] + 3 Na+ [extracellular space] ⇌ Phosphate [cytosol] + 3 Na+ [cytosol] | several | 2.A.58.-.- | VIBHAR_RS04610 | -
calcium transport in/out via proton antiporter | Ca2+ [extracellular space] + H+ [cytosol] → Ca2+ [cytosol] + H+ [extracellular space] | several | 2.A.19.-.- | - | -

Genes: VIBHAR_RS27450, VIBHAR_RS04610

Subsystem: Transport, extracellular